Retinol metabolism in Ligilactobacillus salivarius NIAS840
Subsystem of Lactobacillus salivarius NIAS840 (Tjmoutinho/Lactobacillus), a genome-scale metabolic model of Ligilactobacillus salivarius NIAS840. It holds 4 reactions and 3 genes.
The model file names no subsystems; reactions are grouped by the subsystem or pathway that their identifiers have in BiGG, VMH, KEGG or MetaCyc, so a group may be only a fragment of its pathway.

1. Palmitoyl-CoA:retinol O-acyltransferase, EC 2.3.1.76
   Palmitoyl-CoA + Retinol <=> CoA + Retinol palmitate  (cytosol)
   Genes: 1029822_._3_._peg_._1527

2. Acyl-CoA:retinol O-acyltransferase, EC 2.3.1.76
   Retinol + Acyl-CoA <=> CoA + H+ + Retinyl ester  (cytosol)
   Genes: 1029822_._3_._peg_._1527

3. Retinol:NAD+ oxidoreductase, EC 1.1.1.1, 1.1.1.105
   NAD + Retinol <=> NADH + H+ + Retinal  (cytosol)
   Genes: 1029822_._3_._peg_._1805 or 1029822_._3_._peg_._678

4. Palmitoyl-CoA:retinol O-acyltransferase, EC 2.3.1.76
   Palmitoyl-CoA + 11-cis-Retinol <=> CoA + 11-cis-Retinyl palmitate  (cytosol)
   Genes: 1029822_._3_._peg_._1527

Genes: 1029822_._3_._peg_._1527, 1029822_._3_._peg_._1805, 1029822_._3_._peg_._678